Fatty acid biosynthesis in Gardnerella vaginalis
Subsystem of 2702.328 (emmamglass/bacterialvaginosis_interactions), a genome-scale metabolic model of Gardnerella vaginalis. It holds 33 reactions and 6 genes.
The model file names no subsystems; reactions are grouped by the subsystem or pathway that their identifiers have in BiGG, VMH, KEGG or MetaCyc, so a group may be only a fragment of its pathway.
Identifiers like gvg:HMPREF0421_20805 are KEGG genes, often of other species, which seem to stand in for this genome's matching genes.

reaction | equation | compartment | EC | gene rule | PMID
rxn37337_c: Acyl-Coenzyme A Ligase | ATP + CoA + Palmitate => PPi + AMP + H+ + Palmitoyl-CoA | cytosol | 6.2.1.3 | gvg:HMPREF0421_20805 or gvh:HMPREF9231_0620 or gvh:HMPREF9231_0834 | -
rxn31257_c: (3R)-3-Hydroxypalmitoyl-[acyl-carrier-protein]:NADP+ oxidoreductase | R-3-hydroxypalmitoyl-acyl-carrierprotein- + NADP + 2 H+ <=> 3-oxohexadecanoyl-acp + NADPH | cytosol | 1.1.1.100, 2.3.1.85, 2.3.1.86 | gvh:HMPREF9231_0565 or gvg:HMPREF0421_21228 | -
rxn31276_c: 3-oxoacyl-[acyl-carrier-protein] synthase | Myristoyl-ACP + Malonyl-acyl-carrierprotein- <=> ACP + CO2 + 3-oxohexadecanoyl-acp | cytosol | 2.3.1.179, 2.3.1.180, 2.3.1.41 | gvg:HMPREF0421_21228 | -
rxn37965_c: Acetoacetyl-[Acyl-Carrier Protein] Synthase | Acetyl-ACP + Malonyl-acyl-carrierprotein- <=> CO2 + Acetoacetyl-ACP + ACP | cytosol | 2.3.1.179, 2.3.1.180, 2.3.1.41 | gvg:HMPREF0421_21228 | -
rxn31254_c: (3R)-3-Hydroxybutanoyl-[acyl-carrier protein]:NADP+ oxidoreductase | (R)-3-Hydroxybutanoyl-[acyl-carrier protein] + NADP <=> Acetoacetyl-ACP + NADPH | cytosol | 1.1.1.100, 2.3.1.85, 2.3.1.86 | gvh:HMPREF9231_0565 or gvg:HMPREF0421_21228 | -
rxn30096_c: 3-Oxoacyl-[Acyl-Carrier-Protein] Synthase Homolog | hexadecanoyl-acp + H+ + Malonyl-acyl-carrierprotein- <=> 3-Oxostearoyl-[acp] + CO2 + ACP | cytosol | 2.3.1.-, 2.3.1.179, 2.3.1.41 | gvg:HMPREF0421_21228 | -
rxn38490_c: Beta-Ketoacyl-Acp Synthetase | Dodecanoyl-ACP + Malonyl-acyl-carrierprotein- <=> CO2 + 3-oxotetradecanoyl-acp + ACP | cytosol | 2.3.1.179, 2.3.1.180, 2.3.1.41 | gvg:HMPREF0421_21228 | -
rxn38492_c: 3-Oxo-Meristoyl-[Acyl-Carrier Protein] Reductase | HMA + NADP <=> 3-oxotetradecanoyl-acp + NADPH | cytosol | 1.1.1.100, 2.3.1.85, 2.3.1.86 | gvh:HMPREF9231_0565 or gvg:HMPREF0421_21228 | -
rxn38487_c: 3-oxo-dodecanoyl-[acyl-carrier protein] synthase | Decanoyl-ACP + Malonyl-acyl-carrierprotein- <=> CO2 + 3-oxododecanoyl-acp + ACP | cytosol | 2.3.1.179, 2.3.1.180, 2.3.1.41 | gvg:HMPREF0421_21228 | -
rxn38489_c: 3-Oxo-Dodecanoyl-[Acyl-Carrier Protein] Reductase | D-3-Hydroxydodecanoyl-[acp] + NADP <=> 3-oxododecanoyl-acp + NADPH | cytosol | 1.1.1.100, 2.3.1.85, 2.3.1.86 | gvh:HMPREF9231_0565 or gvg:HMPREF0421_21228 | -
rxn30156_c: FabD | H+ + Malonyl-CoA + ACP <=> CoA + Malonyl-acyl-carrierprotein- | cytosol | 2.3.1.39, 2.3.1.85, 2.3.1.86 | gvg:HMPREF0421_21228 | -
rxn38486_c: 3-oxo-decanoyl-[acyl-carrier protein] synthase | Octanoyl-ACP + Malonyl-acyl-carrierprotein- <=> CO2 + 3-oxodecanoyl-acp + ACP | cytosol | 2.3.1.179, 2.3.1.180, 2.3.1.41 | gvg:HMPREF0421_21228 | -
rxn31255_c: (3R)-3-Hydroxydecanoyl-[acyl-carrier-protein]:NADP+ oxidoreductase | (R)-3-Hydroxydecanoyl-[acyl-carrier protein] + NADP <=> 3-oxodecanoyl-acp + NADPH + H+ | cytosol | 1.1.1.100, 2.3.1.85, 2.3.1.86 | gvh:HMPREF9231_0565 or gvg:HMPREF0421_21228 | -
rxn31225_c: 3-oxoacyl-[acyl-carrier-protein] synthase III, beta-ketoacyl-ACP synthase III / 3-ketoacyl-acyl carrier protein synthase III (KAS III) | Acetyl-CoA + ACP <=> CoA + Acetyl-ACP | cytosol | 2.3.1.179, 2.3.1.180, 2.3.1.38 | gvg:HMPREF0421_21228 | -
rxn38482_c: 3-oxo-hexanoyl-[acyl-carrier protein] synthase | Butyryl-ACP + Malonyl-acyl-carrierprotein- <=> CO2 + 3-Oxohexanoyl-[acp] + ACP | cytosol | 2.3.1.179, 2.3.1.180, 2.3.1.41 | gvg:HMPREF0421_21228 | -
rxn38484_c: 3-Hydroxyhexanoyl-[Acyl-Carrier Protein] Reductase | D-3-Hydroxyhexanoyl-[acp] + NADP <=> 3-Oxohexanoyl-[acp] + NADPH | cytosol | 1.1.1.100, 2.3.1.85, 2.3.1.86 | gvh:HMPREF9231_0565 or gvg:HMPREF0421_21228 | -
rxn38485_c: 3-oxo-octanoyl-[acyl-carrier protein] synthase | H+ + Hexanoyl-ACP + Malonyl-acyl-carrierprotein- <=> CO2 + 3-oxooctanoyl-acp + ACP | cytosol | 2.3.1.179, 2.3.1.180, 2.3.1.41 | gvg:HMPREF0421_21228 | -
rxn31256_c: (3R)-3-Hydroxyoctanoyl-[acyl-carrier-protein]:NADP+ oxidoreductase | (R)-3-Hydroxyoctanoyl-[acyl-carrier protein] + NADP <=> 3-oxooctanoyl-acp + NADPH + H+ | cytosol | 1.1.1.100, 2.3.1.85, 2.3.1.86 | gvh:HMPREF9231_0565 or gvg:HMPREF0421_21228 | -
rxn38011_c: ACCOACr | ATP + Acetyl-CoA + H2CO3 => Malonyl-CoA + ADP + Phosphate + H+ | cytosol | 6.4.1.2 | gvg:HMPREF0421_21230 | -
rxn25749_c: Trans Dodec-2-Enoyl-[Acp] Reductase | Dodecanoyl-ACP + NAD <=> (2E)-Dodecenoyl-[acp] + NADH + 2 H+ | cytosol | 1.3.1.9, 2.3.1.86 | gvg:HMPREF0421_21228 | -
rxn31325_c: Fatty-Acid Synthase | D-3-Hydroxydodecanoyl-[acp] <=> H2O + (2E)-Dodecenoyl-[acp] | cytosol | 2.3.1.85, 2.3.1.86, 4.2.1.58 | gvg:HMPREF0421_21228 | -
rxn31272_c: 2enoyl-acp reductase (c10:0) | Decanoyl-ACP + NAD <=> (2E)-Decenoyl-[acp] + NADH + 2 H+ | cytosol | 1.3.1.9, 2.3.1.86 | gvg:HMPREF0421_21228 | -
rxn31324_c: Fatty-Acid Synthase | (R)-3-Hydroxydecanoyl-[acyl-carrier protein] <=> H2O + H+ + (2E)-Decenoyl-[acp] | cytosol | 2.3.1.85, 2.3.1.86, 4.2.1.58 | gvg:HMPREF0421_21228 | -
rxn31323_c: Fatty-Acid Synthase | (R)-3-Hydroxyoctanoyl-[acyl-carrier protein] <=> (2E)-Octenoyl-[acp] + H2O | cytosol | 2.3.1.85, 2.3.1.86, 4.2.1.58 | gvg:HMPREF0421_21228 | -
rxn25746_c: Trans Oct-2-Enoyl-[Acp] Reductase | Octanoyl-ACP + NAD <=> NADH + H+ + (2E)-Octenoyl-[acp] | cytosol | 1.3.1.9, 2.3.1.86 | gvg:HMPREF0421_21228 | -
rxn31326_c: Fatty-Acid Synthase | HMA <=> (2E)-Tetradecenoyl-[acp] + H2O | cytosol | 2.3.1.85, 2.3.1.86, 4.2.1.59 | gvg:HMPREF0421_21228 | -
rxn31275_c: C-acyltransferase(decarboxylating, oxoacyl- and enoyl-reducing) | NAD + Myristoyl-ACP <=> NADH + 2 H+ + (2E)-Tetradecenoyl-[acp] | cytosol | 1.3.1.9, 2.3.1.86 | gvg:HMPREF0421_21228 | -
rxn31277_c: 2enoyl-acp reductase (c16:0) | NAD + hexadecanoyl-acp <=> (2E)-Hexadecenoyl-[acp] + NADH + H+ | cytosol | 1.3.1.9, 2.3.1.86 | gvg:HMPREF0421_21228 | -
rxn31327_c: Fatty-Acid Synthase | 2 H+ + R-3-hydroxypalmitoyl-acyl-carrierprotein- <=> H2O + (2E)-Hexadecenoyl-[acp] | cytosol | 2.3.1.85, 2.3.1.86, 4.2.1.61 | gvg:HMPREF0421_21228 | -
rxn25745_c: Trans Hex-2-Enoyl-[Acp]-Reductase | Hexanoyl-ACP + NAD <=> (2E)-Hexenoyl-[acp] + NADH + H+ | cytosol | 1.3.1.9, 2.3.1.86 | gvg:HMPREF0421_21228 | -
rxn31322_c: Fatty-Acid Synthase | D-3-Hydroxyhexanoyl-[acp] <=> H2O + (2E)-Hexenoyl-[acp] | cytosol | 2.3.1.85, 2.3.1.86, 4.2.1.58 | gvg:HMPREF0421_21228 | -
rxn31253_c: 2enoyl-acp reductase (c4:0) | Butyryl-ACP + NAD <=> But-2-enoyl-[acyl-carrier protein] + NADH + 2 H+ | cytosol | 1.3.1.9, 2.3.1.86 | gvg:HMPREF0421_21228 | -
rxn31321_c: Crotonoyl-[Acyl-Carrier-Protein] Hydratase | (R)-3-Hydroxybutanoyl-[acyl-carrier protein] <=> H2O + But-2-enoyl-[acyl-carrier protein] | cytosol | 4.2.1.58 | gvg:HMPREF0421_21228 | -

Genes: gvg:HMPREF0421_20805, gvh:HMPREF9231_0620, gvh:HMPREF9231_0834, gvh:HMPREF9231_0565, gvg:HMPREF0421_21228, gvg:HMPREF0421_21230